Pathway: Biosynthesis of secondary metabolites - Aquibium oceanicum (part 1 of 2)
KEGG pathway meso01110
Organism: Aquibium oceanicum (Prokaryotes > Bacteria > Alphaproteobacteria > Aquibium)
Derived from the reference map by orthology, which does not show that the pathway is active here.
Only part of this genome's gene assignments is listed here.
Class: Pathway map

[Valine/isoleucine biosynthesis, pyruvate => valine / 2-oxobutanoate => isoleucine (module M00019, complete in this genome)]
(1) Pyruvate <=> (S)-2-Acetolactate. (S)-2-Acetolactate + CO2 <=> 2 Pyruvate (R00226, EC 2.2.1.6). Catalysed by acetolactate synthase I/II/III large subunit: BSQ44_06040, BSQ44_13555, BSQ44_15910, BSQ44_16680, BSQ44_18485, BSQ44_21880, BSQ44_24650; acetolactate synthase I/III small subunit: BSQ44_13565.
(2) (S)-2-Acetolactate <=> 3-Hydroxy-3-methyl-2-oxobutanoic acid (R05071, EC 1.1.1.86). Catalysed by ketol-acid reductoisomerase: BSQ44_15975.
(3) 3-Hydroxy-3-methyl-2-oxobutanoic acid <=> (R)-2,3-Dihydroxy-3-methylbutanoate. (R)-2,3-Dihydroxy-3-methylbutanoate + NADP+ <=> 3-Hydroxy-3-methyl-2-oxobutanoic acid + NADPH + H+ (R04440, EC 1.1.1.86). Catalysed by ketol-acid reductoisomerase: BSQ44_15975.
  Alternative to steps 2-3: (S)-2-Acetolactate => (R)-2,3-Dihydroxy-3-methylbutanoate. (R)-2,3-Dihydroxy-3-methylbutanoate + NADP+ <=> (S)-2-Acetolactate + NADPH + H+ (R04439, EC 1.1.1.86). Catalysed by ketol-acid reductoisomerase: BSQ44_15975.
(4) (R)-2,3-Dihydroxy-3-methylbutanoate <=> 3-Methyl-2-oxobutanoic acid. (R)-2,3-Dihydroxy-3-methylbutanoate <=> 3-Methyl-2-oxobutanoic acid + H2O (R04441, EC 4.2.1.9). Catalysed by dihydroxy-acid dehydratase: BSQ44_21700.
(5) 3-Methyl-2-oxobutanoic acid <=> L-Valine. L-Valine + 2-Oxoglutarate <=> 3-Methyl-2-oxobutanoic acid + L-Glutamate (R01214, EC 2.6.1.42). Catalysed by branched-chain amino acid aminotransferase: BSQ44_09025, BSQ44_18285, BSQ44_18535.
(6) New starting compound: 2-Oxobutanoate <=> (S)-2-Aceto-2-hydroxybutanoate. Pyruvate + 2-Oxobutanoate <=> (S)-2-Aceto-2-hydroxybutanoate + CO2 (R08648, EC 2.2.1.6). Catalysed by acetolactate synthase I/II/III large subunit: BSQ44_06040, BSQ44_13555, BSQ44_15910, BSQ44_16680, BSQ44_18485, BSQ44_21880, BSQ44_24650; acetolactate synthase I/III small subunit: BSQ44_13565.
(7) (S)-2-Aceto-2-hydroxybutanoate <=> (R)-3-Hydroxy-3-methyl-2-oxopentanoate (R05069, EC 1.1.1.86). Catalysed by ketol-acid reductoisomerase: BSQ44_15975.
(8) (R)-3-Hydroxy-3-methyl-2-oxopentanoate <=> (R)-2,3-Dihydroxy-3-methylpentanoate. (R)-2,3-Dihydroxy-3-methylpentanoate + NADP+ <=> (R)-3-Hydroxy-3-methyl-2-oxopentanoate + NADPH + H+ (R05068, EC 1.1.1.86). Catalysed by ketol-acid reductoisomerase: BSQ44_15975.
(9) (R)-2,3-Dihydroxy-3-methylpentanoate <=> (S)-3-Methyl-2-oxopentanoic acid. (R)-2,3-Dihydroxy-3-methylpentanoate <=> (S)-3-Methyl-2-oxopentanoic acid + H2O (R05070, EC 4.2.1.9). Catalysed by dihydroxy-acid dehydratase: BSQ44_21700.
(10) (S)-3-Methyl-2-oxopentanoic acid <=> L-Isoleucine. L-Isoleucine + 2-Oxoglutarate <=> (S)-3-Methyl-2-oxopentanoic acid + L-Glutamate (R02199, EC 2.6.1.42). Catalysed by branched-chain amino acid aminotransferase: BSQ44_09025, BSQ44_18285, BSQ44_18535.

[Histidine biosynthesis, PRPP => histidine (module M00026, complete in this genome)]
(1) 5-Phospho-alpha-D-ribose 1-diphosphate <=> 1-(5-Phospho-D-ribosyl)-ATP. 1-(5-Phospho-D-ribosyl)-ATP + Diphosphate <=> ATP + 5-Phospho-alpha-D-ribose 1-diphosphate (R01071, EC 2.4.2.17). Catalysed by ATP phosphoribosyltransferase: hisG (BSQ44_19140); ATP phosphoribosyltransferase regulatory subunit: hisZ (BSQ44_19145).
(2) 1-(5-Phospho-D-ribosyl)-ATP <=> Phosphoribosyl-AMP. Reaction R04035.
(3) Phosphoribosyl-AMP <=> 5-(5-Phospho-D-ribosylaminoformimino)-1-(5-phosphoribosyl)-imidazole-4-carboxamide. Phosphoribosyl-AMP + H2O <=> 5-(5-Phospho-D-ribosylaminoformimino)-1-(5-phosphoribosyl)-imidazole-4-carboxamide (R04037, EC 3.5.4.19). Catalysed by phosphoribosyl-AMP cyclohydrolase: BSQ44_14560.
(4) 5-(5-Phospho-D-ribosylaminoformimino)-1-(5-phosphoribosyl)-imidazole-4-carboxamide <=> N-(5'-Phospho-D-1'-ribulosylformimino)-5-amino-1-(5''-phospho-D-ribosyl)-4-imidazolecarboxamide. Reaction R04640.
(5) N-(5'-Phospho-D-1'-ribulosylformimino)-5-amino-1-(5''-phospho-D-ribosyl)-4-imidazolecarboxamide <=> D-erythro-1-(Imidazol-4-yl)glycerol 3-phosphate. N-(5'-Phospho-D-1'-ribulosylformimino)-5-amino-1-(5''-phospho-D-ribosyl)-4-imidazolecarboxamide + L-Glutamine <=> D-erythro-1-(Imidazol-4-yl)glycerol 3-phosphate + 1-(5'-Phosphoribosyl)-5-amino-4-imidazolecarboxamide + L-Glutamate (R04558, EC 4.3.2.10). Catalysed by imidazole glycerol-phosphate synthase subunit HisF: BSQ44_02025; imidazole glycerol-phosphate synthase subunit HisH: BSQ44_02010.
(6) D-erythro-1-(Imidazol-4-yl)glycerol 3-phosphate <=> 3-(Imidazol-4-yl)-2-oxopropyl phosphate. Reaction R03457.
(7) 3-(Imidazol-4-yl)-2-oxopropyl phosphate <=> L-Histidinol phosphate. L-Histidinol phosphate + 2-Oxoglutarate <=> 3-(Imidazol-4-yl)-2-oxopropyl phosphate + L-Glutamate (R03243, EC 2.6.1.9). Catalysed by histidinol-phosphate aminotransferase: BSQ44_09405, BSQ44_23190.
(8) L-Histidinol phosphate <=> L-Histidinol. Reaction R03013.
(9) L-Histidinol <=> L-Histidinal. L-Histidinol + NAD+ <=> L-Histidinal + NADH + H+ (R03012, EC 1.1.1.23). Catalysed by histidinol dehydrogenase: BSQ44_19740.
(10) L-Histidinal <=> L-Histidine. L-Histidinal + H2O + NAD+ <=> L-Histidine + NADH + H+ (R01163, EC 1.1.1.23). Catalysed by histidinol dehydrogenase: BSQ44_19740.

[Glyoxylate cycle (module M00012, complete in this genome)]
(1) Acetyl-CoA + Oxaloacetate <=> Citrate. Citrate + CoA <=> Acetyl-CoA + H2O + Oxaloacetate (R00351, EC 2.3.3.1). Catalysed by citrate synthase: BSQ44_06580, BSQ44_14715, BSQ44_20505, BSQ44_23470, BSQ44_23475.
(2) Citrate <=> cis-Aconitate. Citrate <=> cis-Aconitate + H2O (R01325, EC 4.2.1.3). Catalysed by aconitate hydratase: BSQ44_24670, BSQ44_25230.
(3) cis-Aconitate <=> Isocitrate. Isocitrate <=> cis-Aconitate + H2O (R01900, EC 4.2.1.3). Catalysed by aconitate hydratase: BSQ44_24670, BSQ44_25230.
(4) Isocitrate <=> Glyoxylate. Isocitrate <=> Succinate + Glyoxylate (R00479, EC 4.1.3.1). Catalysed by isocitrate/methylisocitrate lyase: BSQ44_19460.
(5) Acetyl-CoA + Glyoxylate <=> (S)-Malate. (S)-Malate + CoA <=> Acetyl-CoA + H2O + Glyoxylate (R00472, EC 2.3.3.9). Catalysed by malate synthase: BSQ44_03540.
(6) (S)-Malate <=> Oxaloacetate. (S)-Malate + NAD+ <=> Oxaloacetate + NADH + H+ (R00342, EC 1.1.1.37). Catalysed by malate dehydrogenase: BSQ44_00040.

[Threonine biosynthesis, aspartate => homoserine => threonine (module M00018, complete in this genome)]
(1) L-Aspartate <=> 4-Phospho-L-aspartate. ATP + L-Aspartate <=> ADP + 4-Phospho-L-aspartate (R00480, EC 2.7.2.4). Catalysed by aspartate kinase: BSQ44_22910.
(2) 4-Phospho-L-aspartate <=> L-Aspartate 4-semialdehyde. L-Aspartate 4-semialdehyde + Orthophosphate + NADP+ <=> 4-Phospho-L-aspartate + NADPH + H+ (R02291, EC 1.2.1.11). Catalysed by aspartate-semialdehyde dehydrogenase: BSQ44_00465.
(3) L-Aspartate 4-semialdehyde <=> L-Homoserine. L-Homoserine + NAD+ <=> L-Aspartate 4-semialdehyde + NADH + H+ (R01773, EC 1.1.1.3). Catalysed by homoserine dehydrogenase: BSQ44_14590. Alternatively: L-Homoserine + NADP+ <=> L-Aspartate 4-semialdehyde + NADPH + H+ (R01775, EC 1.1.1.3). Catalysed by homoserine dehydrogenase: BSQ44_14590.
(4) L-Homoserine <=> O-Phospho-L-homoserine. ATP + L-Homoserine <=> ADP + O-Phospho-L-homoserine (R01771, EC 2.7.1.39). Catalysed by homoserine kinase type II: BSQ44_07390.
(5) O-Phospho-L-homoserine <=> L-Threonine. O-Phospho-L-homoserine + H2O <=> L-Threonine + Orthophosphate (R01466, EC 4.2.3.1). Catalysed by threonine synthase: BSQ44_07430.

[Leucine biosynthesis, 2-oxoisovalerate => 2-oxoisocaproate (module M00432, complete in this genome)]
(1) 3-Methyl-2-oxobutanoic acid + Acetyl-CoA <=> alpha-Isopropylmalate. alpha-Isopropylmalate + CoA <=> Acetyl-CoA + 3-Methyl-2-oxobutanoic acid + H2O (R01213, EC 2.3.3.13). Catalysed by 2-isopropylmalate synthase: BSQ44_10395, BSQ44_18790.
(2) alpha-Isopropylmalate <=> (2R,3S)-3-Isopropylmalate. alpha-Isopropylmalate <=> 2-Isopropylmaleate + H2O (R03968, EC 4.2.1.33). Catalysed by 3-isopropylmalate/(R)-2-methylmalate dehydratase large subunit: BSQ44_00660, BSQ44_09525; 3-isopropylmalate/(R)-2-methylmalate dehydratase small subunit: BSQ44_01785, BSQ44_09520. Then: (2R,3S)-3-Isopropylmalate <=> 2-Isopropylmaleate + H2O (R04001, EC 4.2.1.33). Catalysed by 3-isopropylmalate/(R)-2-methylmalate dehydratase large subunit: BSQ44_00660, BSQ44_09525; 3-isopropylmalate/(R)-2-methylmalate dehydratase small subunit: BSQ44_01785, BSQ44_09520.
(3) (2R,3S)-3-Isopropylmalate => 4-Methyl-2-oxopentanoate. (2R,3S)-3-Isopropylmalate + NAD+ <=> (2S)-2-Isopropyl-3-oxosuccinate + NADH + H+ (R04426, EC 1.1.1.85). Catalysed by 3-isopropylmalate dehydrogenase: BSQ44_01770. Then: 4-Methyl-2-oxopentanoate + CO2 <=> (2S)-2-Isopropyl-3-oxosuccinate (R01652). Non-enzymatic.

[Photorespiration (module M00532, partly present)]
(1) D-Ribulose 1,5-bisphosphate <=> 2-Phosphoglycolate + 3-Phospho-D-glycerate. Reaction R03140.
(2) 2-Phosphoglycolate <=> Glycolate. 2-Phosphoglycolate + H2O <=> Glycolate + Orthophosphate (R01334, EC 3.1.3.18). Catalysed by phosphoglycolate phosphatase: BSQ44_14455, BSQ44_20760, BSQ44_22100.
(3) Glycolate + Oxygen <=> Glyoxylate + Hydrogen peroxide (R00475, EC 1.1.3.15). Catalysed by glycolate dehydrogenase FAD-linked subunit: BSQ44_19220; glycolate dehydrogenase FAD-binding subunit: BSQ44_19205.
(4) Hydrogen peroxide <=> Oxygen. 2 Hydrogen peroxide <=> Oxygen + 2 H2O (R00009, EC 1.11.1.6). Catalysed by catalase: BSQ44_21485.
(5) From the product of step 3: Glyoxylate + L-Glutamate <=> 2-Oxoglutarate + Glycine. Glycine + 2-Oxoglutarate <=> Glyoxylate + L-Glutamate (R00372, EC 2.6.1.44). Catalysed by alanine-glyoxylate transaminase / serine-glyoxylate transaminase / serine-pyruvate transaminase: BSQ44_05935.
  Alternative to step 5: Glyoxylate => Glycine. L-Alanine + Glyoxylate <=> Pyruvate + Glycine (R00369, EC 2.6.1.44). Catalysed by alanine-glyoxylate transaminase / serine-glyoxylate transaminase / serine-pyruvate transaminase: BSQ44_05935.
(6) Glycine <=> L-Serine. 5,10-Methylenetetrahydrofolate + Glycine + H2O <=> Tetrahydrofolate + L-Serine (R00945, EC 2.1.2.1). Catalysed by glycine hydroxymethyltransferase: glyA (BSQ44_17610).
(7) L-Serine + Glyoxylate <=> Hydroxypyruvate + Glycine (R00588, EC 2.6.1.45). Catalysed by alanine-glyoxylate transaminase / serine-glyoxylate transaminase / serine-pyruvate transaminase: BSQ44_05935.
(8) Hydroxypyruvate <=> D-Glycerate. D-Glycerate + NAD+ <=> Hydroxypyruvate + NADH + H+ (R01388, EC 1.1.1.26, 1.1.1.81). Catalysed by glyoxylate reductase: BSQ44_03095; glyoxylate/hydroxypyruvate reductase: BSQ44_02635. Alternatively: D-Glycerate + NADP+ <=> Hydroxypyruvate + NADPH + H+ (R01392, EC 1.1.1.79, 1.1.1.81). Catalysed by glyoxylate/hydroxypyruvate reductase: BSQ44_02635.
(9) D-Glycerate <=> 3-Phospho-D-glycerate. Reaction R01514.
(10) From the product of step 7: Glycine <=> Ammonia. Glycine + Tetrahydrofolate + NAD+ <=> 5,10-Methylenetetrahydrofolate + Ammonia + CO2 + NADH + H+ (R01221, EC 1.4.1.27). Catalysed by glycine cleavage system P protein (glycine dehydrogenase): BSQ44_12135; dihydrolipoyl dehydrogenase: BSQ44_00920, BSQ44_15295, BSQ44_21040; glycine cleavage system T protein (aminomethyltransferase): BSQ44_12145, BSQ44_23655; glycine cleavage system H protein: BSQ44_12140.

[C5 isoprenoid biosynthesis, non-mevalonate pathway (module M00096, partly present)]
(1) D-Glyceraldehyde 3-phosphate + Pyruvate <=> 1-Deoxy-D-xylulose 5-phosphate. Pyruvate + D-Glyceraldehyde 3-phosphate <=> 1-Deoxy-D-xylulose 5-phosphate + CO2 (R05636, EC 2.2.1.7). Catalysed by 1-deoxy-D-xylulose-5-phosphate synthase: BSQ44_07305.
(2) 1-Deoxy-D-xylulose 5-phosphate <=> 2-C-Methyl-D-erythritol 4-phosphate. Reaction R05688.
(3) 2-C-Methyl-D-erythritol 4-phosphate <=> 4-(Cytidine 5'-diphospho)-2-C-methyl-D-erythritol. 2-C-Methyl-D-erythritol 4-phosphate + CTP <=> 4-(Cytidine 5'-diphospho)-2-C-methyl-D-erythritol + Diphosphate (R05633, EC 2.7.7.60). Catalysed by 2-C-methyl-D-erythritol 4-phosphate cytidylyltransferase / 2-C-methyl-D-erythritol 2,4-cyclodiphosphate synthase: ispDF (BSQ44_15230).
(4) 4-(Cytidine 5'-diphospho)-2-C-methyl-D-erythritol <=> 2-Phospho-4-(cytidine 5'-diphospho)-2-C-methyl-D-erythritol. 4-(Cytidine 5'-diphospho)-2-C-methyl-D-erythritol + ATP <=> 2-Phospho-4-(cytidine 5'-diphospho)-2-C-methyl-D-erythritol + ADP (R05634, EC 2.7.1.148). Catalysed by 4-diphosphocytidyl-2-C-methyl-D-erythritol kinase: BSQ44_07150.
(5) 2-Phospho-4-(cytidine 5'-diphospho)-2-C-methyl-D-erythritol <=> 2-C-Methyl-D-erythritol 2,4-cyclodiphosphate. 2-Phospho-4-(cytidine 5'-diphospho)-2-C-methyl-D-erythritol <=> 2-C-Methyl-D-erythritol 2,4-cyclodiphosphate + CMP (R05637, EC 4.6.1.12). Catalysed by 2-C-methyl-D-erythritol 4-phosphate cytidylyltransferase / 2-C-methyl-D-erythritol 2,4-cyclodiphosphate synthase: ispDF.
(6) 2-C-Methyl-D-erythritol 2,4-cyclodiphosphate <=> 1-Hydroxy-2-methyl-2-butenyl 4-diphosphate. 2-C-Methyl-D-erythritol 2,4-cyclodiphosphate + 2 Reduced ferredoxin <=> 1-Hydroxy-2-methyl-2-butenyl 4-diphosphate + H2O + 2 Oxidized ferredoxin (R08689, EC 1.17.7.1). Catalysed by (E)-4-hydroxy-3-methylbut-2-enyl-diphosphate synthase: BSQ44_25045. Alternatively: 1-Hydroxy-2-methyl-2-butenyl 4-diphosphate + H2O + Oxidized flavodoxin <=> 2-C-Methyl-D-erythritol 2,4-cyclodiphosphate + Reduced flavodoxin (R10859, EC 1.17.7.3). Catalysed by (E)-4-hydroxy-3-methylbut-2-enyl-diphosphate synthase: BSQ44_25045.
(7) 1-Hydroxy-2-methyl-2-butenyl 4-diphosphate <=> Isopentenyl diphosphate. 1-Hydroxy-2-methyl-2-butenyl 4-diphosphate + 2 Reduced ferredoxin + 2 H+ <=> Isopentenyl diphosphate + 2 Oxidized ferredoxin + H2O (R05884, EC 1.17.7.4). Catalysed by 4-hydroxy-3-methylbut-2-en-1-yl diphosphate reductase: BSQ44_07385.
(8) Isopentenyl diphosphate <=> Dimethylallyl diphosphate. Reaction R01123.

[Lysine biosynthesis, DAP aminotransferase pathway, aspartate => lysine (module M00527, partly present)]
(1) L-Aspartate <=> 4-Phospho-L-aspartate. Reaction R00480 (BSQ44_22910), as in step 1 of module M00018.
(2) 4-Phospho-L-aspartate <=> L-Aspartate 4-semialdehyde. Reaction R02291 (BSQ44_00465), as in step 2 of module M00018.
(3) L-Aspartate 4-semialdehyde <=> (2S,4S)-4-Hydroxy-2,3,4,5-tetrahydrodipicolinate. L-Aspartate 4-semialdehyde + Pyruvate <=> (2S,4S)-4-Hydroxy-2,3,4,5-tetrahydrodipicolinate + H2O (R10147, EC 4.3.3.7). Catalysed by 4-hydroxy-tetrahydrodipicolinate synthase: BSQ44_18080.
(4) (2S,4S)-4-Hydroxy-2,3,4,5-tetrahydrodipicolinate <=> 2,3,4,5-Tetrahydrodipicolinate. 2,3,4,5-Tetrahydrodipicolinate + NAD+ + H2O <=> (2S,4S)-4-Hydroxy-2,3,4,5-tetrahydrodipicolinate + NADH + H+ (R04198, EC 1.17.1.8). Catalysed by 4-hydroxy-tetrahydrodipicolinate reductase: BSQ44_03535. Alternatively: 2,3,4,5-Tetrahydrodipicolinate + NADP+ + H2O <=> (2S,4S)-4-Hydroxy-2,3,4,5-tetrahydrodipicolinate + NADPH + H+ (R04199, EC 1.17.1.8). Catalysed by 4-hydroxy-tetrahydrodipicolinate reductase: BSQ44_03535.
(5) 2,3,4,5-Tetrahydrodipicolinate <=> LL-2,6-Diaminoheptanedioate. Reaction R07613.
(6) LL-2,6-Diaminoheptanedioate <=> meso-2,6-Diaminoheptanedioate. Reaction R02735.
(7) meso-2,6-Diaminoheptanedioate <=> L-Lysine. Reaction R00451.

[C10-C20 isoprenoid biosynthesis, bacteria (module M00364, partly present)]
(1) Dimethylallyl diphosphate + Isopentenyl diphosphate <=> Geranyl diphosphate. Dimethylallyl diphosphate + Isopentenyl diphosphate <=> Diphosphate + Geranyl diphosphate (R01658, EC 2.5.1.1). Catalysed by farnesyl diphosphate synthase: BSQ44_25060.
(2) Geranyl diphosphate + Isopentenyl diphosphate <=> trans,trans-Farnesyl diphosphate. Geranyl diphosphate + Isopentenyl diphosphate <=> Diphosphate + trans,trans-Farnesyl diphosphate (R02003, EC 2.5.1.10). Catalysed by farnesyl diphosphate synthase: BSQ44_25060.
(3) trans,trans-Farnesyl diphosphate + Isopentenyl diphosphate <=> Geranylgeranyl diphosphate. Reaction R02061.

[Further reactions]
  3-Oxo-OPC8-CoA <=> OPC6-CoA. OPC6-CoA + Acetyl-CoA <=> CoA + 3-Oxo-OPC8-CoA (R07891, EC 2.3.1.16). Catalysed by acetyl-CoA acyltransferase: BSQ44_18815.
  3-Oxo-OPC6-CoA <=> OPC4-CoA. OPC4-CoA + Acetyl-CoA <=> CoA + 3-Oxo-OPC6-CoA (R07895, EC 2.3.1.16). Catalysed by acetyl-CoA acyltransferase: BSQ44_18815.
  3-Oxo-OPC4-CoA <=> (+)-7-Isojasmonic acid CoA. (+)-7-Isojasmonic acid CoA + Acetyl-CoA <=> CoA + 3-Oxo-OPC4-CoA (R07899, EC 2.3.1.16). Catalysed by acetyl-CoA acyltransferase: BSQ44_18815.
  Acetyl-CoA <=> Acetoacetyl-CoA. 2 Acetyl-CoA <=> CoA + Acetoacetyl-CoA (R00238, EC 2.3.1.16, 2.3.1.9). Catalysed by acetyl-CoA C-acetyltransferase: BSQ44_08950, BSQ44_18815, BSQ44_20350, BSQ44_21890, BSQ44_25095.
  (5S,6S)-6-Amino-5-hydroxycyclohexa-1,3-diene-1-carboxylate <=> (1R,6S)-6-Amino-5-oxocyclohex-2-ene-1-carboxylate (R09707, EC 5.3.3.17). Catalysed by trans-2,3-dihydro-3-hydroxyanthranilate isomerase: BSQ44_13245.
  GTP <=> 2,5-Diamino-6-(5-phospho-D-ribosylamino)pyrimidin-4(3H)-one. GTP + 4 H2O <=> Formate + 2,5-Diamino-6-(5-phospho-D-ribosylamino)pyrimidin-4(3H)-one + 2 Orthophosphate (R00425, EC 3.5.4.25). Catalysed by 3,4-dihydroxy 2-butanone 4-phosphate synthase / GTP cyclohydrolase II: BSQ44_07265.
  D-Ribulose 5-phosphate <=> L-3,4-Dihydroxybutan-2-one 4-phosphate. D-Ribulose 5-phosphate <=> L-3,4-Dihydroxybutan-2-one 4-phosphate + Formate (R07281, EC 4.1.99.12). Catalysed by 3,4-dihydroxy 2-butanone 4-phosphate synthase / GTP cyclohydrolase II: BSQ44_07265.
  Riboflavin <=> FMN. ATP + Riboflavin <=> ADP + FMN (R00549, EC 2.7.1.26). Catalysed by riboflavin kinase / FMN adenylyltransferase: BSQ44_19055.
  FMN <=> FAD. ATP + FMN <=> Diphosphate + FAD (R00161, EC 2.7.7.2). Catalysed by riboflavin kinase / FMN adenylyltransferase: BSQ44_19055.
  Demethylmenaquinol <=> Menaquinol. Demethylmenaquinol + S-Adenosyl-L-methionine <=> Menaquinol + S-Adenosyl-L-homocysteine (R09736, EC 2.1.1.163). Catalysed by demethylmenaquinone methyltransferase / 2-methoxy-6-polyprenyl-1,4-benzoquinol methylase: BSQ44_02895.
  2-Methoxy-6-all-trans-polyprenyl-1,4-benzoquinol <=> 5-Methoxy-2-methyl-3-(all-trans-polyprenyl)benzene-1,4-diol. S-Adenosyl-L-methionine + 2-Methoxy-6-all-trans-polyprenyl-1,4-benzoquinol <=> S-Adenosyl-L-homocysteine + 5-Methoxy-2-methyl-3-(all-trans-polyprenyl)benzene-1,4-diol (R09737, EC 2.1.1.201). Catalysed by demethylmenaquinone methyltransferase / 2-methoxy-6-polyprenyl-1,4-benzoquinol methylase: BSQ44_02895.
  D-Mannose 6-phosphate <=> D-Mannose 1-phosphate (R01818, EC 5.4.2.8). Catalysed by phosphomannomutase / phosphoglucomutase: BSQ44_01135.
  Glycine <=> 5-Aminolevulinate. Succinyl-CoA + Glycine <=> 5-Aminolevulinate + CoA + CO2 (R00830, EC 2.3.1.37). Catalysed by 5-aminolevulinate synthase: BSQ44_06705.
  Anthranilate <=> Anthraniloyl-CoA. ATP + Anthranilate + CoA <=> AMP + Diphosphate + Anthraniloyl-CoA (R00982, EC 6.2.1.32). Catalysed by 2-aminobenzoate-CoA ligase: BSQ44_12025.
  Indoleglycerol phosphate <=> Indole. Indoleglycerol phosphate <=> Indole + D-Glyceraldehyde 3-phosphate (R02340, EC 4.2.1.20). Catalysed by tryptophan synthase alpha chain: BSQ44_05425; tryptophan synthase beta chain: BSQ44_05410.
  L-Tryptophan <=> Tryptamine. L-Tryptophan <=> Tryptamine + CO2 (R00685, EC 4.1.1.105, 4.1.1.28). Catalysed by aromatic-L-amino-acid/L-tryptophan decarboxylase: BSQ44_13100.
  ADP-glucose <=> Amylose. ADP-glucose + Amylose <=> ADP + Amylose (R02421, EC 2.4.1.21). Catalysed by starch synthase: BSQ44_08500.
  1-alpha-D-[(1->4)-alpha-D-Glucosyl](n-1)-alpha-D-glucopyranoside <=> alpha,alpha-Trehalose. 1-alpha-D-[(1->4)-alpha-D-Glucosyl](n-1)-alpha-D-glucopyranoside + H2O <=> alpha,alpha-Trehalose + Maltodextrin (R11256, EC 3.2.1.141). Catalysed by maltooligosyltrehalose trehalohydrolase: BSQ44_02785.
  Ammonia <=> L-Glutamine. ATP + L-Glutamate + Ammonia <=> ADP + Orthophosphate + L-Glutamine (R00253, EC 6.3.1.2). Catalysed by glutamine synthetase: BSQ44_11460, BSQ44_12060, BSQ44_13175, BSQ44_19430, BSQ44_19475, BSQ44_20980, BSQ44_22155.
  L-Citrulline <=> N-(L-Arginino)succinate. ATP + L-Citrulline + L-Aspartate <=> AMP + Diphosphate + N-(L-Arginino)succinate (R01954, EC 6.3.4.5). Catalysed by argininosuccinate synthase: BSQ44_00260.
  1-(2-Carboxyphenylamino)-1-deoxy-D-ribulose 5-phosphate <=> Indoleglycerol phosphate. 1-(2-Carboxyphenylamino)-1-deoxy-D-ribulose 5-phosphate <=> Indoleglycerol phosphate + CO2 + H2O (R03508, EC 4.1.1.48). Catalysed by indole-3-glycerol phosphate synthase: BSQ44_13845.
  Indoleglycerol phosphate <=> L-Tryptophan. L-Serine + Indoleglycerol phosphate <=> L-Tryptophan + D-Glyceraldehyde 3-phosphate + H2O (R02722, EC 4.2.1.20). Catalysed by tryptophan synthase alpha chain: BSQ44_05425; tryptophan synthase beta chain: BSQ44_05410.
  dTDP-4-oxo-6-deoxy-D-glucose <=> dTDP-4-dehydro-beta-L-rhamnose (R06514, EC 5.1.3.13). Catalysed by dTDP-4-dehydrorhamnose 3,5-epimerase: BSQ44_10865.
  Phenylpyruvate <=> L-Phenylalanine. L-Phenylalanine + 2-Oxoglutarate <=> Phenylpyruvate + L-Glutamate (R00694, EC 2.6.1.1, 2.6.1.9). Catalysed by aspartate aminotransferase: BSQ44_14480; histidinol-phosphate aminotransferase: BSQ44_09405, BSQ44_23190.
  L-Arogenate <=> L-Tyrosine. L-Arogenate + NAD+ <=> L-Tyrosine + CO2 + NADH + H+ (R00732, EC 1.3.1.43). Catalysed by cyclohexadieny/prephenate dehydrogenase: BSQ44_23185.
  O-Acetyl-L-serine + Hydrogen sulfide <=> L-Cysteine. O-Acetyl-L-serine + Hydrogen sulfide <=> L-Cysteine + Acetate (R00897, EC 2.5.1.47). Catalysed by cysteine synthase: BSQ44_03415.
  L-Glutamate + L-Cysteine => gamma-L-Glutamyl-L-cysteine. ATP + L-Glutamate + L-Cysteine <=> ADP + Orthophosphate + gamma-L-Glutamyl-L-cysteine (R00894, EC 6.3.2.2). Catalysed by glutamate---cysteine ligase: BSQ44_19285.
  trans,trans-Farnesyl diphosphate <=> di-trans,poly-cis-Undecaprenyl diphosphate. trans,trans-Farnesyl diphosphate + 8 Isopentenyl diphosphate <=> di-trans,poly-cis-Undecaprenyl diphosphate + 8 Diphosphate (R06447, EC 2.5.1.31). Catalysed by undecaprenyl diphosphate synthase: BSQ44_14760.
  trans,trans-Farnesyl diphosphate <=> all-trans-Octaprenyl diphosphate. trans,trans-Farnesyl diphosphate + 5 Isopentenyl diphosphate <=> all-trans-Octaprenyl diphosphate + 5 Diphosphate (R09248, EC 2.5.1.90). Catalysed by octaprenyl-diphosphate synthase: BSQ44_07125.
  Acyl-carrier protein + Malonyl-CoA <=> Malonyl-[acyl-carrier protein]. Malonyl-CoA + Acyl-carrier protein <=> CoA + Malonyl-[acyl-carrier protein] (R01626, EC 2.3.1.39). Catalysed by [acyl-carrier-protein] S-malonyltransferase: BSQ44_10640.
  Acetyl-CoA <=> Malonyl-CoA. ATP + Acetyl-CoA + HCO3- <=> ADP + Orthophosphate + Malonyl-CoA (R00742, EC 6.4.1.2). Catalysed by acetyl-CoA carboxylase, biotin carboxylase subunit: BSQ44_11750; acetyl-CoA carboxylase carboxyl transferase subunit alpha: BSQ44_23330; acetyl-CoA carboxylase carboxyl transferase subunit beta: BSQ44_05430; acetyl-CoA carboxylase biotin carboxyl carrier protein: BSQ44_11755.
  Acetaldehyde <=> Acetate. Acetaldehyde + NAD+ + H2O <=> Acetate + NADH + H+ (R00710, EC 1.2.1.3). Catalysed by aldehyde dehydrogenase (NAD+): BSQ44_02935, BSQ44_04965, BSQ44_07685, BSQ44_09725, BSQ44_09820, BSQ44_19525.
  Acetate <=> Acetyl-CoA. ATP + Acetate + CoA <=> AMP + Diphosphate + Acetyl-CoA (R00235, EC 6.2.1.1). Catalysed by acetyl-CoA synthetase: BSQ44_23020, BSQ44_23935.
  Propanoyl-CoA + Acetyl-CoA <=> 2-Methylacetoacetyl-CoA. Propanoyl-CoA + Acetyl-CoA <=> CoA + 2-Methylacetoacetyl-CoA (R00927, EC 2.3.1.16). Catalysed by acetyl-CoA acyltransferase: BSQ44_18815.
